One subsystem of cerevisiaeMod1 (notblank/Sacaromises-B-and-C), a genome-scale metabolic model of Saccharomyces cerevisiae S288C: 20 reactions and 17 genes.
The model file names no subsystems; reactions are grouped by the subsystem or pathway that their identifiers have in BiGG, VMH, KEGG or MetaCyc, so a group may be only a fragment of its pathway.

1. Alkaline phosphatase  Dihydroneopterin, EC 3.1.3.1
   2-Amino-4-hydroxy-6-(erythro-1,2,3-trihydroxypropyl)dihydropteridine triphosphate + 3 H2O => Dihydroneopterin + 2 H+ + 3 Phosphate  (cytosol)
   Genes: PHO8

2. Aspartate oxidase, EC 1.4.3.16
   L-Aspartate [cytosol] + FAD [mitochondria] => FADH2 [mitochondria] + H+ [cytosol] + Iminoaspartate [cytosol]

3. Dihydrofolate reductase  mitochondrial, EC 1.5.1.3
   7,8-Dihydrofolate + H+ + NADPH => NADP+ + 5,6,7,8-Tetrahydrofolate  (mitochondria)
   Genes: DFR1

4. Formate tetrahydrofolate ligase  mitochondrial irreversible, EC 6.3.4.3
   ATP + Formate + 5,6,7,8-Tetrahydrofolate => 10-Formyltetrahydrofolate + ADP + Phosphate  (mitochondria)
   Genes: MIS1

5. Methenyltetrahydrifikate cyclohydrolase  mitochondrial, EC 1.5.1.15, 3.5.4.9
   H2O + 5,10-Methenyltetrahydrofolate <=> 10-Formyltetrahydrofolate + H+  (mitochondria)
   Genes: MIS1

6. Dihydroneopterin aldolase
   Dihydroneopterin => 2 Amino 4 hydroxy 6 hydroxymethyl 7 8 dihydropteridine + Glycolaldehyde + H+  (mitochondria)
   Genes: FOL1

7. Dihydropteroate synthase  mitochondrial
   2 Amino 4 hydroxy 6 hydroxymethyl 7 8 dihydropteridine + 4-Aminobenzoate => Dihydropteroate + H2O  (mitochondria)
   Genes: FOL1

8. 2 amino 4 hydroxy 6 hydroxymethyldihydropteridine diphosphokinase  mitochondrial
   2 Amino 4 hydroxy 6 hydroxymethyl 7 8 dihydropteridine + ATP => 2 Amino 4 hydroxy 6 hydroxymethyl 7 8 dihydropteridine diphosphate + AMP + H+  (mitochondria)
   Genes: FOL1

9. Dihydropteroate synthase  mitochondrial, EC 2.5.1.15
   2 Amino 4 hydroxy 6 hydroxymethyl 7 8 dihydropteridine diphosphate + 4-Aminobenzoate => Dihydropteroate + Diphosphate  (mitochondria)
   Genes: FOL1

10. 5 formethyltetrahydrofolate cyclo ligase, EC 6.3.3.2
   5-Formyltetrahydrofolate + ATP => ADP + 5,10-Methenyltetrahydrofolate + Phosphate  (cytosol)
   Genes: FAU1

11. Methenyltetrahydrofolate cyclohydrolase, EC 1.5.1.15, 3.5.4.9
   H2O + 5,10-Methenyltetrahydrofolate <=> 10-Formyltetrahydrofolate + H+  (cytosol)
   Genes: ADE3

12. Methylenetetrahydrofolate dehydrogenase (NADP), EC 1.5.1.5
   5,10-Methylenetetrahydrofolate + NADP+ <=> 5,10-Methenyltetrahydrofolate + NADPH  (cytosol)
   Genes: ADE3

13. 5 Formyltetrahydrofolate10 Formyltetrahydrofolate isomerase
   5-Formyltetrahydrofolate + ATP + H2O => 10-Formyltetrahydrofolate + ADP + H+ + Phosphate  (cytosol)

14. Formate-tetrahydrofolate ligase, EC 6.3.4.3
   ATP + Formate + 5,6,7,8-Tetrahydrofolate => 10-Formyltetrahydrofolate + ADP + Phosphate  (cytosol)
   Genes: ADE3

15. Methylenetetrahydrofolate dehydrogenase  NAD, EC 1.5.1.15
   5,10-Methylenetetrahydrofolate + NAD+ => 5,10-Methenyltetrahydrofolate + NADH  (cytosol)
   Genes: MTD1

16. Methylenetetrahydrofolate dehydrogenase  NADP   mitochondrial, EC 1.5.1.5
   5,10-Methylenetetrahydrofolate + NADP+ <=> 5,10-Methenyltetrahydrofolate + NADPH  (mitochondria)
   Genes: MIS1

17. Tetrahydrofolate aminomethyltransferase  mitochondrial, EC 2.1.2.10
   H2O + 5,10-Methenyltetrahydrofolate => 5-Formyltetrahydrofolate + H+  (mitochondria)
   Genes: GCV1 and GCV2 and GCV3 and (PDB1 and PDA1)

18. 5 formethyltetrahydrofolate cyclo ligase  mitochondrial, EC 6.3.3.2
   5-Formyltetrahydrofolate + ATP => ADP + 5,10-Methenyltetrahydrofolate + Phosphate  (mitochondria)

19. 5 10 methylenetetrahydrofolatereductase  NADPH, EC 1.5.1.20
   2 H+ + 5,10-Methylenetetrahydrofolate + NADPH => 5-Methyltetrahydrofolate + NADP+  (cytosol)
   Genes: MET12 or MET13

20. TetrahydrofolateL glutamate gamma ligase  ADP forming, EC 6.3.2.17
   ATP + L-Glutamate + 5,6,7,8-Tetrahydrofolate <=> ADP + H+ + Phosphate + Tetrahydrofolyl Glu 2  (cytosol)
   Genes: RMA1 or MET7 or FOL3

Subsystem: Folate Metabolism